A_ory_gurobi (Anna-cell/mimeco): TCA cycle
Organism: an organism or community that the file does not name
4 reactions and 4 genes.
The model file names no subsystems; reactions are grouped by the subsystem or pathway that their identifiers have in BiGG, VMH, KEGG or MetaCyc, so a group may be only a fragment of its pathway.

1. FRD5, EC 1.3.99.1
   Fumarate + Menaquinol 6 → Menaquinone 6 + Succinate  (cytosol)
   MetaNetX MNXR99640

2. Pyruvate carboxylase (PC), EC 6.4.1.1
   ATP + Bicarbonate + Pyruvate → ADP + H+ + Oxaloacetate + Phosphate  (cytosol)
   Genes: WP_006115099.1
   Rhea 20844, 20845; KEGG R00344; MetaNetX MNXR102391

3. Pyruvate dehydrogenase (dihydrolipoamide dehydrogenase) reversible (PDHcr), EC 1.8.1.4
   Dihydrolipoamide + NAD+ → H+ + Lipoamide + NADH  (cytosol)
   Genes: WP_089178747.1 or WP_089178948.1
   Rhea 33059, 33060; KEGG R01698; MetaNetX MNXR100066

4. Oxoglutarate dehydrogenase (lipoamide) (AKGDa), EC 1.2.4.2
   2-Oxoglutarate + H+ + Lipoamide ⇌ CO2 + S Succinyldihydrolipoamide  (cytosol)
   Genes: WP_063354873.1
   MetaNetX MNXR95657